blankName (saracardoso/Metabolic_Models): Glycolysis / Gluconeogenesis
Organism: Homo sapiens
40 reactions and 81 genes.

1. MAR03905, EC 1.1.1.1, 1.1.1.71
   ethanol + NAD+ => acetaldehyde + H+ + NADH  (cytosol)
   Genes: ADHFE1 or ADH6 or PTGR3 or ADH1A or ADH7 or ADH1B or ADH5 or ADH4 or ADH1C
   Evidence: PMID 10868354, 12491384, 12818203, 14674758, 15289102, 15299346, 15327949, 15682493, 15713978 Closed in the default model.

2. MAR04283, EC 1.2.1.5
   acetaldehyde + H2O + NADP+ => acetate + 2 H+ + NADPH  (cytosol)
   Genes: ALDH3B1 or ALDH3A1 or ALDH3B2 or ALDH1A3
   Evidence: PMID 16411662, 2060039, 7779080, 8155713, 8605195, 9228057 Closed in the default model.

3. MAR04097, EC 6.2.1.1
   acetate + ATP + CoA => acetyl-CoA + AMP + PPi  (cytosol)
   Genes: ACSS2
   Evidence: PMID 10843999, 11150295, 2884217, 4737256, 5995 Closed in the default model.

4. MAR04133, EC 6.2.1.1
   acetate + ATP + H+ => acetyl adenylate + PPi  (cytosol)
   Genes: ACSS2
   Evidence: PMID 10843999, 14086739, 238571, 2901103 Closed in the default model.

5. MAR04108, EC 6.2.1.1
   acetyl adenylate + CoA => acetyl-CoA + AMP + H+  (cytosol)
   Genes: ACSS2
   Evidence: PMID 10843999, 14086739, 238571, 2901103 Closed in the default model.

6. MAR03907, EC 1.1.1.2
   ethanol + NADP+ => acetaldehyde + H+ + NADPH  (cytosol)
   Genes: AKR1A1

7. MAR04137, EC 1.2.4.1, 2.3.1.12, 1.8.1.4, 1.2.1.51
   CoA + NAD+ + pyruvate => acetyl-CoA + CO2 + NADH  (mitochondria)
   Genes: DLD and PDHX and (PDHA1 or PDHA2) and DLAT and PDHB
   Evidence: PMID 11079566, 2643922, 8548923, 2249846

8. MAR04281, EC 1.1.1.27
   H+ + NADH + pyruvate => L-lactate + NAD+  (peroxisome)
   Genes: LDHB or LDHA or UEVLD or LDHC or LDHAL6A or LDHAL6B
   Evidence: PMID 12042361, 17045662, 7449128, 9927705 Closed in the default model.

9. MAR08357, EC 1.2.1.3
   acetaldehyde + H2O + NAD+ => acetate + 2 H+ + NADH  (mitochondria)
   Genes: ALDH3A2 or ALDH2 or ALDH1B1 or ALDH9A1 or ALDH7A1 Closed in the default model.

10. MAR04099, EC 6.2.1.1
   acetate + ATP + CoA => acetyl-CoA + AMP + PPi  (mitochondria)
   Genes: ACSS3 or ACSS1
   Evidence: PMID 10843999, 11150295, 2884217, 4737256, 5995 Closed in the default model.

11. MAR04360, EC 1.2.1.49
   H2O + methylglyoxal + NADP+ => 2 H+ + NADPH + pyruvate  (cytosol)
   Genes: PTGR3
   Evidence: PMID 20958, 4383524, 4391087, 6014, 7107625, 7107626, 7144586, 7763257, 7993370 Closed in the default model.

12. MAR04388, EC 1.1.1.27
   H+ + NADH + pyruvate <=> L-lactate + NAD+  (cytosol)
   Genes: LDHB or LDHA or UEVLD or LDHC or LDHAL6A or LDHAL6B
   Evidence: PMID 12042361, 17045662, 7449128, 9927705

13. MAR04363, EC 4.2.1.11
   2-phospho-D-glycerate <=> H2O + PEP  (cytosol)
   Genes: ENO1 or ENO3 or ENO2
   Evidence: PMID 3536714, 7357031

14. MAR04358, EC 2.7.1.40
   ADP + H+ + PEP => ATP + pyruvate  (cytosol)
   Genes: PKM or TMEM54 or PKLR or HCN3
   Evidence: PMID 1009117, 7154942 Closed in the default model.

15. MAR04365, EC 5.4.2.11
   2-phospho-D-glycerate <=> 3-phospho-D-glycerate  (cytosol)
   Genes: PGAM2 or PGAM1 or BPGM or PGAM4
   Evidence: PMID 2840859, 6322090, 9688259

16. MAR04368, EC 2.7.2.3
   1,3-bisphospho-D-glycerate + ADP => 3-phospho-D-glycerate + ATP  (cytosol)
   Genes: CRISP3 or PGK1 or MIA3 or PGK2
   Evidence: PMID 367367, 4203909 Closed in the default model.

17. MAR04370, EC 3.6.1.7
   1,3-bisphospho-D-glycerate + H2O => 3-phospho-D-glycerate + H+ + Pi  (cytosol)
   Genes: ACYP1 or ACYP2 Closed in the default model.

18. MAR04371, EC 5.4.2.1, 5.4.2.4
   1,3-bisphospho-D-glycerate => 2,3-bisphospho-D-glycerate + H+  (cytosol)
   Genes: PGAM2 or PGAM1 or BPGM or PGAM4

19. MAR04372, EC 3.1.3.13
   2,3-bisphospho-D-glycerate + H2O => 3-phospho-D-glycerate + Pi  (cytosol)
   Genes: BPGM Closed in the default model.

20. MAR04373, EC 1.2.1.12
   1,3-bisphospho-D-glycerate + H+ + NADH <=> GAP + NAD+ + Pi  (cytosol)
   Genes: GAPDHS or GAPDH
   Evidence: PMID 12027953, 14993695, 3370218, 7144574

21. MAR04375, EC 4.1.2.13
   DHAP + GAP <=> fructose-1,6-bisphosphate  (cytosol)
   Genes: ALDOC or ALDOB or ALDOA or LOC112694756
   Evidence: PMID 10641038, 10797566, 12417303, 12676688, 1392515, 2752067

22. MAR04377, EC 3.1.3.11
   fructose-1,6-bisphosphate + H2O => fructose-6-phosphate + Pi  (cytosol)
   Genes: FBP2 or FBP1
   Evidence: PMID 15295071, 214743, 3032541 Closed in the default model.

23. MAR04379, EC 2.7.1.11
   ATP + fructose-6-phosphate => ADP + fructose-1,6-bisphosphate + H+  (cytosol)
   Genes: PFKP or PFKL or PFKM
   Evidence: PMID 12049998, 5667967 Closed in the default model.

24. MAR04301, EC 2.7.1.11
   fructose-6-phosphate + UTP => fructose-1,6-bisphosphate + H+ + UDP  (cytosol)
   Genes: PFKP or PFKL or PFKM or CFAP410
   Evidence: PMID 11945275, 4276999 Closed in the default model.

25. MAR04381, EC 5.3.1.9
   fructose-6-phosphate <=> glucose-6-phosphate  (cytosol)
   Genes: GPI
   Evidence: PMID 2272676, 2843500

26. MAR04396, EC 5.4.2.2, 5.4.2.5, 5.4.2.6, 5.2.2.2
   glucose-1-phosphate <=> glucose-6-phosphate  (cytosol)
   Genes: PGM1 or PGM5 or PGM2
   Evidence: PMID 600270

27. MAR07748, EC 5.3.1.9
   beta-D-glucose-6-phosphate <=> glucose-6-phosphate  (cytosol)
   Genes: GPI

28. MAR07749, EC 5.3.1.9
   beta-D-glucose-6-phosphate <=> fructose-6-phosphate  (cytosol)
   Genes: GPI

29. MAR04391, EC 5.3.1.1
   DHAP <=> GAP  (cytosol)
   Genes: TPI1
   Evidence: PMID 1168838, 15262334, 15522269, 1959537, 2339591

30. MAR04521, EC 3.1.3.9
   glucose-6-phosphate + H2O => glucose + Pi  (endoplasmic reticulum)
   Genes: G6PC1 or G6PC3 or G6PC2
   Evidence: PMID 12101013, 12485600, 1662952, 6291517, 6321405, 6935637 Closed in the default model.

31. MAR06410, EC 1.2.4.1
   H+ + lipoamide + pyruvate => CO2 + S-acetyldihydrolipoamide  (mitochondria)
   Genes: (PDHA1 and PDHB) or (PDHA2 and PDHB)
   Evidence: PMID 18032470, 2323578, 2748588

32. MAR06412, EC 2.3.1.12
   CoA + S-acetyldihydrolipoamide => acetyl-CoA + dihydrolipoamide  (mitochondria)
   Genes: (DLD and PDHA1 and DLAT and PDHB) or (DLD and DLAT and PDHA2 and PDHB)
   Evidence: PMID 12108679, 14741190

33. MAR07745, EC 5.1.3.3
   beta-D-glucose <=> glucose  (cytosol)
   Genes: GALM

34. MAR04394, EC 2.7.1.1, 2.7.1.2, 2.7.1.147
   ATP + glucose => ADP + glucose-6-phosphate + H+  (cytosol)
   Genes: GCK or HKDC1 or HK1 or ADPGK or HK2 or HK3
   Evidence: PMID 16906315, 7061426, 7150652, 8717435 Closed in the default model.

35. MAR07746, EC 2.7.1.1, 2.7.1.2
   ATP + beta-D-glucose => ADP + beta-D-glucose-6-phosphate + H+  (cytosol)
   Genes: GCK or HKDC1 or HK1 or HK2 or HK3 Closed in the default model.

36. MAR07747, EC 2.7.1.147
   ADP + beta-D-glucose => AMP + beta-D-glucose-6-phosphate + H+  (cytosol)
   Genes: ADPGK

37. MAR08360, EC 1.11.1.6
   ethanol + H2O2 => acetaldehyde + 2 H2O  (peroxisome)
   Genes: CAT Closed in the default model.

38. MAR08757
   ethanol + H+ + NADPH + O2 => acetaldehyde + 2 H2O + NADP+  (cytosol)
   Genes: CYP2E1 Closed in the default model.

39. Glycerol-3-Phosphate Dehydrogenase (FAD), Mitochondrial (MAR01169), EC 1.1.99.5
   FAD [mitochondria] + sn-glycerol-3-phosphate [cytosol] => DHAP [cytosol] + FADH2 [mitochondria]
   Genes: GPD2
   Evidence: PMID 11385633, 8549872

40. MAR04355, EC 4.1.2.13
   DHAP + erythrose-4-phosphate => sedoheptulose-1,7-bisphosphate  (cytosol)
   Genes: ALDOC or ALDOB or ALDOA or LOC112694756
   Evidence: PMID 10214945, 2198022, 4052378, 4084320, 6952783

Genes: ADHFE1, ADH6, PTGR3, ADH1A, ADH7, ADH1B, ADH5, ADH4, ADH1C, AKR1A1, ACSS2, ACSS3, ACSS1, DLD, PDHX, PDHA1, PDHA2, DLAT, PDHB, LDHB, LDHA, UEVLD, LDHC, LDHAL6A, LDHAL6B, ALDH3B1, ALDH3A1, ALDH3B2, ALDH1A3, ALDH3A2, ALDH2, ALDH1B1, ALDH9A1, ALDH7A1, PFKP, PFKL, PFKM, CFAP410, ALDOC, ALDOB, ALDOA, LOC112694756, PKM, TMEM54, PKLR, HCN3, ENO1, ENO3, ENO2, PGAM2, PGAM1, BPGM, PGAM4, CRISP3, PGK1, MIA3, PGK2, ACYP1, ACYP2, GAPDHS, GAPDH, FBP2, FBP1, GPI, TPI1, GCK, HKDC1, HK1, ADPGK, HK2, HK3, PGM1, PGM5, PGM2, G6PC1, G6PC3, G6PC2, GALM, CAT, CYP2E1, GPD2